Peptidoglycan biosynthesis - Enterobacter sp. JBIWA008
KEGG pathway env00550
Organism: Enterobacter sp. JBIWA008 (Prokaryotes > Bacteria > Enterobacteria > Enterobacter)
The steps and any description are KEGG's general ones. This genome's genes are matched to them by orthology.
Only part of this genome's gene assignments is listed here.
Class: Metabolism > Glycan biosynthesis and metabolism

Peptidoglycan is a macromolecule made of long aminosugar strands cross-linked by short peptides. It forms the cell wall in bacteria surrounding the cytoplasmic membrane. The glycan strands are typically comprised of repeating N-acetylglucosamine (GlcNAc) and N-acetylmuramic acid (MurNAc) disaccharides. Each MurNAc is linked to a peptide of three to five amino acid residues. Disaccharide subunits are first assembled on the cytoplasmic side of the bacterial membrane on a polyisoprenoid anchor (lipid I and II). Polymerization of disaccharide subunits by transglycosylases and cross-linking of glycan strands by transpeptidases occur on the other side of the membrane. Bacterial cell wall biosynthesis inhibitors form a major class of antibiotics.

## Reactions
UDP-N-acetyl-alpha-D-glucosamine => UDP-N-acetyl-3-(1-carboxyvinyl)-D-glucosamine. Phosphoenolpyruvate + UDP-N-acetyl-alpha-D-glucosamine <=> UDP-N-acetyl-3-(1-carboxyvinyl)-D-glucosamine + Orthophosphate (R00660, EC 2.5.1.7). Catalysed by UDP-N-acetylglucosamine 1-carboxyvinyltransferase: murA (KGP24_20685).
UDP-N-acetylmuramoyl-L-alanine => UDP-N-acetylmuramoyl-L-alanyl-D-glutamate. ATP + UDP-N-acetylmuramoyl-L-alanine + D-Glutamate <=> ADP + Orthophosphate + UDP-N-acetylmuramoyl-L-alanyl-D-glutamate (R02783, EC 6.3.2.9). Catalysed by UDP-N-acetylmuramoylalanine--D-glutamate ligase: murD (KGP24_03800).
UDP-N-acetylmuramoyl-L-alanyl-gamma-D-glutamyl-L-lysine + D-Alanyl-D-alanine => UDPMurNAc(oyl-L-Ala-D-gamma-Glu-L-Lys-D-Ala-D-Ala). ATP + UDP-N-acetylmuramoyl-L-alanyl-gamma-D-glutamyl-L-lysine + D-Alanyl-D-alanine <=> ADP + Orthophosphate + UDPMurNAc(oyl-L-Ala-D-gamma-Glu-L-Lys-D-Ala-D-Ala) (R04573, EC 6.3.2.10). Catalysed by UDP-N-acetylmuramoyl-tripeptide--D-alanyl-D-alanine ligase: murF (KGP24_03790).
MurAc(oyl-L-Ala-D-gamma-Glu-L-Lys-D-Ala-D-Ala)-diphospho-undecaprenol => Undecaprenyl-diphospho-N-acetylmuramoyl-(N-acetylglucosamine)-L-alanyl-gamma-D-glutamyl-L-lysyl-D-alanyl-D-alanine. MurAc(oyl-L-Ala-D-gamma-Glu-L-Lys-D-Ala-D-Ala)-diphospho-undecaprenol + UDP-N-acetyl-alpha-D-glucosamine <=> Undecaprenyl-diphospho-N-acetylmuramoyl-(N-acetylglucosamine)-L-alanyl-gamma-D-glutamyl-L-lysyl-D-alanyl-D-alanine + UDP (R05662, EC 2.4.1.227). Catalysed by UDP-N-acetylglucosamine--N-acetylmuramyl-(pentapeptide) pyrophosphoryl-undecaprenol N-acetylglucosamine transferase: murG (KGP24_03810).
UDP-N-acetylmuramoyl-L-alanyl-D-glutamate => UDP-N-acetylmuramoyl-L-alanyl-gamma-D-glutamyl-meso-2,6-diaminopimelate. ATP + UDP-N-acetylmuramoyl-L-alanyl-D-glutamate + meso-2,6-Diaminoheptanedioate <=> ADP + Orthophosphate + UDP-N-acetylmuramoyl-L-alanyl-gamma-D-glutamyl-meso-2,6-diaminopimelate (R02788, EC 6.3.2.13). Catalysed by UDP-N-acetylmuramoyl-L-alanyl-D-glutamate--2,6-diaminopimelate ligase: murE (KGP24_03785).
UDP-N-acetylmuramoyl-L-alanyl-gamma-D-glutamyl-meso-2,6-diaminopimelate + D-Alanyl-D-alanine => UDP-N-acetylmuramoyl-L-alanyl-D-glutamyl-6-carboxy-L-lysyl-D-alanyl-D-alanine. ATP + UDP-N-acetylmuramoyl-L-alanyl-gamma-D-glutamyl-meso-2,6-diaminopimelate + D-Alanyl-D-alanine <=> ADP + Orthophosphate + UDP-N-acetylmuramoyl-L-alanyl-D-glutamyl-6-carboxy-L-lysyl-D-alanyl-D-alanine (R04617, EC 6.3.2.10). Catalysed by UDP-N-acetylmuramoyl-tripeptide--D-alanyl-D-alanine ligase: murF.
Undecaprenyl-diphospho-N-acetylmuramoyl-L-alanyl-D-glutamyl-meso-2,6-diaminopimeloyl-D-alanyl-D-alanine => Undecaprenyl-diphospho-N-acetylmuramoyl-(N-acetylglucosamine)-L-alanyl-D-glutamyl-meso-2,6-diaminopimeloyl-D-alanyl-D-alanine. Undecaprenyl-diphospho-N-acetylmuramoyl-L-alanyl-D-glutamyl-meso-2,6-diaminopimeloyl-D-alanyl-D-alanine + UDP-N-acetyl-alpha-D-glucosamine <=> Undecaprenyl-diphospho-N-acetylmuramoyl-(N-acetylglucosamine)-L-alanyl-D-glutamyl-meso-2,6-diaminopimeloyl-D-alanyl-D-alanine + UDP (R05032, EC 2.4.1.227). Catalysed by UDP-N-acetylglucosamine--N-acetylmuramyl-(pentapeptide) pyrophosphoryl-undecaprenol N-acetylglucosamine transferase: murG.
trans,trans-Farnesyl diphosphate => di-trans,poly-cis-Undecaprenyl diphosphate. trans,trans-Farnesyl diphosphate + 8 Isopentenyl diphosphate <=> di-trans,poly-cis-Undecaprenyl diphosphate + 8 Diphosphate (R06447, EC 2.5.1.31). Catalysed by undecaprenyl diphosphate synthase: ispU (KGP24_04195).
di-trans,poly-cis-Undecaprenyl diphosphate => di-trans,poly-cis-Undecaprenyl phosphate. di-trans,poly-cis-Undecaprenyl diphosphate + H2O <=> di-trans,poly-cis-Undecaprenyl phosphate + Orthophosphate (R05627, EC 3.6.1.27). Catalysed by undecaprenyl-diphosphatase: bacA (KGP24_19725); undecaprenyl-diphosphatase: ybjG (KGP24_07485).

## Other genes on the map
mrcB (KGP24_04080): penicillin-binding protein 1B [K05365; EC 2.4.99.28, 3.4.16.4]
mrcA (KGP24_21610): penicillin-binding protein 1A [K05366; EC 2.4.99.28, 3.4.16.4]
pbpC (KGP24_16850): penicillin-binding protein 1C [K05367; EC 2.4.99.28]
mrdA (KGP24_06520): penicillin-binding protein 2 [K05515; EC 3.4.16.4]
mrdB (KGP24_06515): peptidoglycan glycosyltransferase [K05837; EC 2.4.99.28]
dacA (KGP24_06505): serine-type D-Ala-D-Ala carboxypeptidase (penicillin-binding protein 5/6) [K07258; EC 3.4.16.4]
dacC (KGP24_07475): serine-type D-Ala-D-Ala carboxypeptidase (penicillin-binding protein 5/6) [K07258; EC 3.4.16.4]
dacD (KGP24_14820): serine-type D-Ala-D-Ala carboxypeptidase (penicillin-binding protein 5/6) [K07258; EC 3.4.16.4]
